One subsystem of AGORA2 Clostridium sp SY8519, a genome-scale metabolic model of Clostridium sp SY8519, version 2.01: 14 reactions and 13 genes.

reaction | equation | compartment | EC | gene rule | PMID
L-aspartate oxidase | L-aspartate + H2O + O2 → Hydrogen peroxide + Ammonium + Oxaloacetate | cytosol | 1.4.3.16 | 1042156.7.peg.1308 | -
L-aspartate oxidase | L-aspartate + O2 → Hydrogen peroxide + H+ + Iminoaspartate | cytosol | 1.4.3.16 | 1042156.4.1286.peg | -
quinolinate synthase | Dihydroxyacetone phosphate + Iminoaspartate → 2 H2O + phosphate + quinolinate(2-) | cytosol | 4.1.99.- | 1042156.4.1285.peg | -
Nicotinate-Nucleotide Diphosphorylase (Carboxylating) | 2 H+ + 5-Phospho-alpha-D-ribose 1-diphosphate + quinolinate(2-) → CO2 + Nicotinate D-ribonucleotide + Diphosphate | cytosol | 2.4.2.19 | 1042156.4.1287.peg | -
Nicotinate-Nucleotide Adenylyltransferase | ATP + H+ + Nicotinate D-ribonucleotide → Deamino-NAD+ + Diphosphate | cytosol | 2.7.7.1, 2.7.7.18 | 1042156.4.2358.peg | -
NAD synthase (nh3) | ATP + Deamino-NAD+ + Ammonium → AMP + H+ + NAD+ + Diphosphate | cytosol | 6.3.1.5, 6.3.5.1 | 1042156.4.2222.peg | -
NAD Synthase (Glutamine-Hydrolysing) | ATP + Deamino-NAD+ + L-glutamine + H2O → AMP + L-glutamate + H+ + NAD+ + Diphosphate | cytosol | 6.3.5.1 | 1042156.7.peg.2257 | -
Nicotinate-nucleotide dimethylbenzimidazole phosphoribosyltransferase | 5,6-Dimethylbenzimidazole + Nicotinate D-ribonucleotide → N1-(5-Phospho-alpha-D-ribosyl)-5,6-dimethylbenzimidazole + H+ + Nicotinate | cytosol | 2.4.2.21 | 1042156.7.peg.1300 | -
NAPRTase | H+ + Nicotinate + 5-Phospho-alpha-D-ribose 1-diphosphate → Nicotinate D-ribonucleotide + Diphosphate | cytosol | 2.4.2.11 | 1042156.7.peg.553 | -
nucleotide phosphatase | H+ + Nicotinate + alpha-D-Ribose 1-phosphate ⇌ Nicotinate D-ribonucleoside + phosphate | cytosol | 2.4.2.1 | 1042156.7.peg.2587 or 1042156.7.peg.1120 | -
NAD Kinase | ATP + NAD+ → ADP + H+ + NADP+ | cytosol | 2.7.1.23 | 1042156.7.peg.2549 | -
NAD kinase (dTTP) | dTTP + NAD+ → dTDP + H+ + NADP+ | cytosol | 2.7.1.23 | 1042156.7.peg.2549 | -
Purine-Nucleoside Phosphorylase | phosphate + N-Ribosylnicotinamide ⇌ H+ + Nicotinamide + alpha-D-Ribose 1-phosphate | cytosol | 2.4.2.-, 2.4.2.1 | 1042156.7.peg.2587 or 1042156.7.peg.1120 | -
nicotinamidase | H2O + Nicotinamide → Nicotinate + Ammonium | cytosol | 3.5.1.19 | 1042156.7.peg.2049 | -

Subsystem: NAD metabolism